# Dimethyl Sulfoxide Electron Transfer (SMP0464677)

Organism: Fusobacterium nucleatum subsp. animalis 4_8
Category: Metabolite Pathway / Metabolic
Propagated by homology from SMP0001906

## Description
The pathway can start in various spots. First step in this case starts with NADH interacting with a menaquinone oxidoreductase resulting in the release of a NADH and a hydrogen Ion, at the same time in the inner membrane a menaquinone interacts with 2 electrons and 2 hydrogen ions thus releasing a menaquinol. This allows for 4 hydrogen ions to be transferred from the cytosol to the periplasmic space. The menaquinol then interacts with a dimethyl sulfoxide reductase resulting in the release of 2 hydrogen ion and 2 electrons. At the same time dimethyl sulfoxide and 2 hydrogen ions interact with the enzyme resulting in the release of a dimethyl sulfide and a water molecule, this reaction happening in the periplasmic space. The second set of reactions starts with a hydrogen interacting with a menaquinone oxidoreductase resulting in the release of two electrons being released into the inner membrane which then react with with 2 hydrogen ion and a menaquinone to produce a menaquinol. This menaquinol then reacts with a trimethylamine N-oxide reductase following the same steps as mentioned before. The third set of reactions starts with with formate interacting with a formate dehydrogenase-O resulting in a release of carbon dioxide and a hydrogen ion, this releases 2 electrons that interact with a menaquinone and two hydrogen ions. This releases a menaquinol which then reacts with a trimethylamine N-oxide reductase following the same steps as mentioned before